Organism: Saccharomyces cerevisiae S288C
Source: YMDB

## Proteins
Probable 1-acyl-sn-glycerol-3-phosphate acyltransferase (SLC1, YDL052C, P33333); Glycerol-3-phosphate O-acyltransferase 1 (GPT1, YBL011W, P32784); Glycerol-3-phosphate O-acyltransferase 2 (GPT2, YKR067W, P36148); Lysophospholipid acyltransferase (ALE1, YOR175C, Q08548); CDP-diacylglycerol--glycerol-3-phosphate 3-phosphatidyltransferase (PGS1, YCL004W, P25578); Phosphatidate cytidylyltransferase (CDS1, YBR029C, P38221); Cardiolipin synthase (CRD1, YDL142C, Q07560); Lipase 5 (TGL5, YOR081C, Q12043); Lipase 4 (TGL4, YKR089C, P36165); Phosphatidylglycerophosphatase GEP4, mitochondrial (GEP4, YHR100C, P38812); Taz1p (N1NWI7); Cld1p (N1P9W4); Mitochondrial distribution and morphology protein 35 (MDM35, YKL053C-A, O60200); Mitochondrial distribution and morphology protein 10 (MDM10, YAL010C, P18409); Maintenance of mitochondrial morphology protein 1 (MMM1, YLL006W, P41800); Mitochondrial distribution and morphology protein 34 (MDM34, YGL219C, P53083); Phosphatidate cytidylyltransferase, mitochondrial (TAM41, YGR046W, P53230); Protein UPS1, mitochondrial (UPS1, YLR193C, Q05776); Lysophosphatidic acid:oleoyl-CoA acyltransferase 1 (LOA1, YPR139C, Q06508); Mitochondrial distribution and morphology protein 12 (MDM12, YOL009C, Q92328)

## Metabolites
Coenzyme A; Glycerol 3-phosphate; Pyrophosphate; LPA(16:0/0:0); Cytidine triphosphate; Palmityl-CoA; Dihydroxyacetone phosphate; Cytidine monophosphate; NADPH; NADP; hexadec-2-enoyl-CoA; palmitoyl-CoA; hydron; water; phosphate; PA(16:0/16:1(9Z)); CL(16:1(11Z)/18:1(9Z)/18:1(11Z)/18:1(9Z)); 1-MLCL(0:0/16:0/16:0/16:0); 2-MLCL(16:0/16:0/16:0/0:0); CDP-DG(16:1(11Z)/18:1(9Z)); CDP-DG(18:1(11Z)/18:1(9Z)); PA(16:1(11Z)/18:1(9Z)); PGP(16:1(11Z)/18:1(9Z)); PG(16:1(11Z)/18:1(9Z)); Glycerone phosphate

## Reactions of these enzymes among the pathway's metabolites
1. PA(16:1(11Z)/18:1(9Z)) + Hydrogen Ion + Cytidine triphosphate => Pyrophosphate + CDP-DG(16:1(11Z)/18:1(9Z)); enzyme: Phosphatidate cytidylyltransferase (CDS1), Phosphatidate cytidylyltransferase, mitochondrial (TAM41)
2. CDP-DG(16:1(11Z)/18:1(9Z)) + Glycerol 3-phosphate => PGP(16:1(11Z)/18:1(9Z)) + Hydrogen Ion + Cytidine monophosphate; enzyme: CDP-diacylglycerol--glycerol-3-phosphate 3-phosphatidyltransferase (PGS1)
3. PGP(16:1(11Z)/18:1(9Z)) + Water => Phosphate + PG(16:1(11Z)/18:1(9Z)); enzyme: Phosphatidylglycerophosphatase GEP4, mitochondrial (GEP4)
4. PG(16:1(11Z)/18:1(9Z)) + CDP-DG(18:1(11Z)/18:1(9Z)) => Cytidine monophosphate + Hydrogen Ion + CL(16:1(11Z)/18:1(9Z)/18:1(11Z)/18:1(9Z)); enzyme: Cardiolipin synthase (CRD1)
5. CL(16:1(11Z)/18:1(9Z)/18:1(11Z)/18:1(9Z)) => 1-MLCL(0:0/16:0/16:0/16:0); enzyme: Cld1p (N1P9W4)
6. 2-MLCL(16:0/16:0/16:0/0:0) => CL(16:1(11Z)/18:1(9Z)/18:1(11Z)/18:1(9Z)); enzyme: Taz1p (N1NWI7)

Pathway: Cardiolipin Biosynthesis CL(16:1(11Z)/18:1(9Z)/18:1(11Z)/18:1(9Z)) (PW012767)